Streptomycin biosynthesis in Mycoplasma capricolum subsp. capricolum ATCC 27343
Subsystem of KBase model GCF_000012765.1, a genome-scale metabolic model of Mycoplasma capricolum subsp. capricolum ATCC 27343. It holds 4 reactions.
The model file names no subsystems; reactions are grouped by the subsystem or pathway that their identifiers have in BiGG, VMH, KEGG or MetaCyc, so a group may be only a fragment of its pathway.

reaction | equation | compartment | EC | gene rule | PMID
rxn01675_c0: dTTP:alpha-D-glucose-1-phosphate thymidylyltransferase | Glucose-1-phosphate + TTP → PPi + dTDPglucose | cytosol | 2.7.7.24 | - | -
rxn01997_c0: dTDPglucose 4,6-hydro-lyase | dTDPglucose → H2O + dTDP-4-oxo-6-deoxy-D-glucose | cytosol | 4.2.1.46 | - | -
rxn02000_c0: dTDP-4-dehydro-6-deoxy-D-glucose 3,5-epimerase | dTDP-4-oxo-6-deoxy-D-glucose → dTDP-4-oxo-L-rhamnose | cytosol | 5.1.3.13 | - | -
rxn02003_c0: dTDP-6-deoxy-L-mannose:NADP+ 4-oxidoreductase | NADPH + H+ + dTDP-4-oxo-L-rhamnose → NADP + dTDP-rhamnose | cytosol | 1.1.1.133 | - | -